Taurine and hypotaurine metabolism in [Ruminococcus] sp. 2789STDY5608817 / [Eubacterium] sp. 2789STDY5834872 (metagenomic species pangenome msp_0655)
Subsystem of Gut microbiome atlas model msp_0655, a genome-scale metabolic model of [Ruminococcus] sp. 2789STDY5608817 / [Eubacterium] sp. 2789STDY5834872 (metagenomic species pangenome msp_0655). It holds 3 reactions.
The model file names no subsystems; reactions are grouped by the subsystem or pathway that their identifiers have in BiGG, VMH, KEGG or MetaCyc, so a group may be only a fragment of its pathway.

reaction | equation | compartment | EC | gene rule | PMID
rxn00173: Acetyl-CoA:orthophosphate acetyltransferase | Phosphate + Acetyl-CoA + H+ <=> CoA + Acetylphosphate | cytosol | 2.3.1.8 | - | -
rxn00225: ATP:acetate phosphotransferase | ADP + Acetylphosphate => ATP + Acetate + H+ | cytosol | 2.7.2.1, 2.7.2.15 | - | -
rxn01758 | H2O + NAD + 3-Sulfinoalanine => NADH + H+ + L-Cysteate | cytosol | - | - | -